Glycine and Serine Metabolism in Escherichia coli str. K-12 substr. MG1655
Subsystem of Reference model ecol, a genome-scale metabolic model of Escherichia coli str. K-12 substr. MG1655. It holds 14 reactions and 15 genes.
The model file names no subsystems; reactions are grouped by the subsystem or pathway that their identifiers have in BiGG, VMH, KEGG or MetaCyc, so a group may be only a fragment of its pathway.

1. D-serine dehydrogenase
   NADP+ + D-Serine ⇌ 2-Aminomalonate semialdehyde + H+ + NADPH  (cytoplasm)
   Genes: ydfG [b1539]

2. L-serine dehydrogenase, EC 1.1.1.276
   NADP+ + L-Serine ⇌ 2-Aminomalonate semialdehyde + H+ + NADPH  (cytoplasm)
   Genes: ydfG [b1539]

3. glycerate kinase, EC 2.7.1.31
   ATP + (R)-Glycerate → D-Glycerate 2-phosphate + ADP + H+  (cytoplasm)
   Genes: garK [b3124]

4. N-methyltryptophan oxidase, EC 1.5.3.2
   N-Methyltryptophan + H2O + O2 → Formaldehyde + Hydrogen peroxide + L-Tryptophan  (cytoplasm)
   Genes: solA [b1059]

5. phosphoglycerate dehydrogenase, EC 1.1.1.95
   3-Phospho-D-glycerate + NAD+ → 3-Phosphohydroxypyruvate + H+ + NADH  (cytoplasm)
   Genes: serA [b2913]

6. phosphoserine transaminase, EC 2.6.1.52
   3-Phosphohydroxypyruvate + L-Glutamate → 2-Oxoglutarate + O-Phospho-L-serine  (cytoplasm)
   Genes: serC [b0907]

7. phosphoserine phosphatase (L-serine), EC 3.1.3.3
   H2O + O-Phospho-L-serine → Phosphate + L-Serine  (cytoplasm)
   Genes: serB [b4388]

8. glycine hydroxymethyltransferase, reversible, EC 2.1.2.1
   L-Serine + 5,6,7,8-Tetrahydrofolate ⇌ Glycine + H2O + 5,10-Methylenetetrahydrofolate  (cytoplasm)
   Genes: glyA [b2551]

9. glycine C-acetyltransferase, EC 2.3.1.29
   Acetyl-CoA + Glycine ⇌ L-2-Amino-3-oxobutanoate + CoA  (cytoplasm)
   Genes: kbl [b3617]

10. L-serine deaminase, EC 4.3.1.17
   L-Serine → Ammonium + Pyruvate  (cytoplasm)
   Genes: tdcG [b4471] or sdaA [b1814] or sdaB [b2797] or tnaA [b3708]

11. phospho-L-serine phosphatase (periplasmic), EC 3.1.3.3
   H2O + O-Phospho-L-serine → Phosphate + L-Serine  (periplasm)
   Genes: aphA [b4055]

12. sarcosine oxidase, EC 1.5.3.1
   H2O + O2 + Sarcosine → Formaldehyde + Glycine + Hydrogen peroxide  (cytoplasm)
   Genes: solA [b1059]

13. D-serine deaminase, EC 4.3.1.18
   D-Serine → Ammonium + Pyruvate  (cytoplasm)
   Genes: dsdA [b2366]

14. L-threonine dehydrogenase, EC 1.1.1.103
   NAD+ + L-Threonine → L-2-Amino-3-oxobutanoate + H+ + NADH  (cytoplasm)
   Genes: tdh [b3616]